SRR9205777.asm1 (Gibbons-Lab/2021_microbiome_course_data): Alternate Carbon Metabolism
Organism: an organism or community that the file does not name
129 reactions and 103 genes.
The model file names no subsystems; reactions are grouped by the subsystem or pathway that their identifiers have in BiGG, VMH, KEGG or MetaCyc, so a group may be only a fragment of its pathway.

1. S-Propane-1,2-diol facilitated transport (12PPDt)
   (S)-Propane-1,2-diol [extracellular space] ⇌ (S)-Propane-1,2-diol [cytosol]
   Genes: k141_38_13 or k141_65_76

2. Lacaldehyde reductase (S-propane-1,2-diol forming) (LCARS), EC 1.1.1.77
   H+ + L-Lactaldehyde + NADH ⇌ (S)-Propane-1,2-diol + NAD+  (cytosol)
   Genes: k141_31_140

3. 1,3-propanediol dehydrogenase (13PPDH2)
   3-Hydroxypropanal + H+ + NADPH ⇌ 1,3-Propanediol + NADP+  (cytosol)
   Genes: k141_29_51

4. 2-dehydro-D-gluconate reductase (NADH) (2DGLCNRx)
   2-Dehydro-D-gluconate + H+ + NADH → D-Gluconate + NAD+  (cytosol)
   Genes: k141_33_14 or k141_59_13

5. 5-keto-D-gluconate 5-reductase (5DKGR)
   D-Gluconate + NAD+ ⇌ 5-Dehydro-D-gluconate + H+ + NADH  (cytosol)
   Genes: k141_11_70

6. 5-dehydro-D-gluconate reductase (5DGLCNR), EC 1.1.1.69
   5-Dehydro-D-gluconate + H+ + NADPH → D-Gluconate + NADP+  (cytosol)
   Genes: k141_11_70

7. L-idonate 5-dehydrogenase (IDOND), EC 1.1.1.264, 1.1.1.366
   5-Dehydro-D-gluconate + H+ + NADH ⇌ L-Idonate + NAD+  (cytosol)

8. 2-dehydro-D-gluconate reductase (NADPH) (2DGLCNRy), EC 1.1.1.215
   2-Dehydro-D-gluconate + H+ + NADPH → D-Gluconate + NADP+  (cytosol)
   Genes: k141_33_14 or k141_59_13

9. N-acetylmuramate 6-phosphate hydrolase (ACM6PH), EC 4.2.1.126
   N-acetylmuramate 6-phosphate + H2O → N-Acetyl-D-glucosamine 6-phosphate + D-Lactate  (cytosol)
   Genes: k141_31_47

10. N-acetylglucosamine-6-phosphate deacetylase (AGDC), EC 3.5.1.25
   N-Acetyl-D-glucosamine 6-phosphate + H2O → Acetate + D-Glucosamine 6-phosphate  (cytosol)
   Genes: k141_71_74

11. Glucosamine-6-phosphate deaminase (G6PDA), EC 3.5.99.6
   D-Glucosamine 6-phosphate + H2O → D-Fructose 6-phosphate + Ammonium  (cytosol)
   Genes: k141_38_233

12. D-fructose 6-phosphate phosphatase (F6PP)
   D-Fructose 6-phosphate + H2O → D-Fructose + Phosphate  (cytosol)
   Genes: k141_17_73 or k141_65_67

13. Hexokinase (D-fructose:ATP) (HEX7), EC 2.7.1.1, 2.7.1.4
   ATP + D-Fructose → ADP + D-Fructose 6-phosphate + H+  (cytosol)
   Genes: k141_35_203 or k141_55_28 or k141_81_77

14. Mannose-6-phosphate isomerase (MAN6PI), EC 5.3.1.8
   D-Mannose 6-phosphate ⇌ D-Fructose 6-phosphate  (cytosol)
   Genes: k141_26_64 or k141_27_100 or k141_48_97

15. Xylose isomerase (XYLI2), EC 5.3.1.5
   D-Glucose ⇌ D-Fructose  (cytosol)
   Genes: k141_16_77

16. N-acetylmannosamine 6-phosphate epimerase (AMANAPEr), EC 5.1.3.9
   N-Acetyl-D-mannosamine 6-phosphate ⇌ N-Acetyl-D-glucosamine 6-phosphate  (cytosol)

17. N-Acetylneuraminate lyase (ACNML), EC 4.1.3.3
   N-Acetylneuraminate → N-Acetyl-D-mannosamine + Pyruvate  (cytosol)
   Genes: k141_25_119

18. N-acetyl-D-mannosamine kinase (AMANK), EC 2.7.1.60
   N-Acetyl-D-mannosamine + ATP → N-Acetyl-D-mannosamine 6-phosphate + ADP + H+  (cytosol)
   Genes: k141_34_165 or k141_66_71

19. Methylisocitrate lyase (MCITL2), EC 4.1.3.30
   Methylisocitrate ⇌ Pyruvate + Succinate  (cytosol)

20. 3-oxoacid CoA-transferase (Succinyl-CoA: 3-methylbutanoate) (OCOAT2r)
   3-Methylbutanoic acid + Succinyl-CoA ⇌ Isovaleryl-CoA + Succinate  (cytosol)
   Genes: k141_78_22

21. 3-Methylbutanoyl-CoA:(acceptor) 2,3-oxidoreductase (MBCOAi), EC 1.3.8.4, 1.3.8.7, 1.3.99.10
   FAD + Isovaleryl-CoA ⇌ 3-Methylbut-2-enoyl-CoA + FADH2  (cytosol)

22. Propanoyl-CoA: succinate CoA-transferase (PPCSCT), EC 2.8.3.1
   Propanoyl-CoA + Succinate → Propionate (n-C3:0) + Succinyl-CoA  (cytosol)
   Genes: k141_78_22

23. Acetate-CoA ligase (ADP-forming) (ACCOAL), EC 6.2.1.13
   ATP + CoA + Propionate (n-C3:0) → ADP + Phosphate + Propanoyl-CoA  (cytosol)
   Genes: k141_31_130

24. 2-methylcitrate synthase (MCITS), EC 2.3.3.5
   H2O + Oxaloacetate + Propanoyl-CoA → 2-Methylcitrate + CoA + H+  (cytosol)
   Genes: k141_35_12

25. 2-methylcitrate dehydratase (MCITD), EC 4.2.1.79
   2-Methylcitrate → Cis-2-Methylaconitate + H2O  (cytosol)

26. 2-methylisocitrate dehydratase (MICITDr), EC 4.2.1.99
   Cis-2-Methylaconitate + H2O ⇌ Methylisocitrate  (cytosol)
   Genes: k141_35_10

27. Phosphate acetyltransferase (PTA2), EC 2.3.1.222, 2.3.1.8
   Phosphate + Propanoyl-CoA → CoA + Propanoyl phosphate  (cytosol)
   Genes: k141_31_95 or k141_35_159

28. Propionate kinase (PPAKr), EC 2.7.2.15
   ADP + Propanoyl phosphate ⇌ ATP + Propionate (n-C3:0)  (cytosol)
   Genes: k141_31_96

29. Methylmalonyl-CoA mutase (MMM)
   Succinyl-CoA → (S)-Methylmalonyl-CoA  (cytosol)
   Genes: k141_20_22

30. Methylmalonyl-CoA decarboxylase (MMCD), EC 4.1.1.41, 4.1.1.9
   H+ + (S)-Methylmalonyl-CoA → CO2 + Propanoyl-CoA  (cytosol)
   Genes: k141_25_90

31. Methylmalonyl-CoA epimerase (MME), EC 5.1.99.1
   (R)-Methylmalonyl-CoA ⇌ (S)-Methylmalonyl-CoA  (cytosol)
   Genes: k141_72_3

32. Methylmalonyl-CoA mutase (MMM2), EC 5.4.99.2
   Succinyl-CoA → (R)-Methylmalonyl-CoA  (cytosol)
   Genes: k141_20_22 or (k141_20_21 and k141_20_22)

33. Alcohol dehydrogenase (methanol) (ALCD1), EC 1.1.1.244
   Methanol + NAD+ ⇌ Formaldehyde + H+ + NADH  (cytosol)
   Genes: k141_31_140

34. Alcohol dehydrogenase (glycerol) (ALCD19), EC 1.1.1.21, 1.1.1.72
   D-Glyceraldehyde + H+ + NADH ⇌ Glycerol + NAD+  (cytosol)
   Genes: k141_25_103 or k141_31_140 or k141_32_16

35. Glycerol kinase (GLYK), EC 2.7.1.30
   ATP + Glycerol → ADP + Glycerol 3-phosphate + H+  (cytosol)
   Genes: k141_65_127

36. Glycerol-3-phosphate dehydrogenase (NADP) (G3PD2), EC 1.1.1.94
   Glycerol 3-phosphate + NADP+ ⇌ Dihydroxyacetone phosphate + H+ + NADPH  (cytosol)
   Genes: k141_20_4

37. Alkaline phosphatase (ALKP), EC 3.1.3.1, 3.1.3.2
   Dihydroxyacetone phosphate + H2O → Dihydroxyacetone + Phosphate  (cytosol)
   Genes: k141_31_101 or k141_42_16

38. Dihydroxyacetone phosphotransferase (DHAPT), EC 2.7.1.121
   Dihydroxyacetone + Phosphoenolpyruvate → Dihydroxyacetone phosphate + Pyruvate  (cytosol)
   Genes: k141_63_18

39. L-fuculose 1-phosphate aldolase (FCLPA), EC 4.1.2.17
   L-Fuculose 1-phosphate ⇌ Dihydroxyacetone phosphate + L-Lactaldehyde  (cytosol)
   Genes: k141_27_92

40. Rhamnulose-1-phosphate aldolase (RMPA), EC 4.1.2.19
   L-Rhamnulose 1-phosphate ⇌ Dihydroxyacetone phosphate + L-Lactaldehyde  (cytosol)
   Genes: k141_65_127

41. Tagatose-bisphosphate aldolase (TGBPA), EC 4.1.2.40
   D-Tagatose 1,6-biphosphate ⇌ Dihydroxyacetone phosphate + Glyceraldehyde 3-phosphate  (cytosol)
   Genes: k141_72_9

42. Lactaldehyde dehydrogenase (LCADi), EC 1.2.1.22
   H2O + L-Lactaldehyde + NAD+ → 2 H+ + L-Lactate + NADH  (cytosol)
   Genes: k141_82_33

43. Glycerol-3-phosphatase (G3PT), EC 3.1.3.2, 3.1.3.21
   Glycerol 3-phosphate + H2O → Glycerol + Phosphate  (cytosol)
   Genes: k141_65_67

44. Alcohol dehydrogenase (butanol) (ALCD4), EC 1.1.1.-
   Butanol + NAD+ ⇌ Butanal + H+ + NADH  (cytosol)
   Genes: k141_31_140

45. Aldehyde dehydrogenase (butanal, NAD) (ALDD4)
   Butanal + H2O + NAD+ → Butyrate (n-C4:0) + 2 H+ + NADH  (cytosol)

46. Aldehyde dehydrogenase (phenylacetaldehyde, NAD) (ALDD19xr), EC 1.2.1.39, 1.2.1.5
   H2O + NAD+ + Phenylacetaldehyde ⇌ 2 H+ + NADH + Phenylacetic acid  (cytosol)
   Genes: k141_82_33

47. Phenylacetate-CoA ligase (PACCOAL), EC 6.2.1.30
   ATP + CoA + Phenylacetic acid → AMP + Phenylacetyl-CoA + Diphosphate  (cytosol)
   Genes: k141_48_108

48. Phenylacetyl-CoA thioesterase (PACOAT)
   H2O + Phenylacetyl-CoA → CoA + H+ + Phenylacetic acid  (cytosol)

49. Aldehyde dehydrogenase (propanal, NADP) (ALDD3y)
   H2O + NADP+ + Propanal → 2 H+ + NADPH + Propionate (n-C3:0)  (cytosol)
   Genes: k141_29_51

50. Altronate hydrolase (ALTRH), EC 4.2.1.7
   D-Altronate → 2-Dehydro-3-deoxy-D-gluconate + H2O  (cytosol)
   Genes: k141_29_90

51. 2-dehydro-3-deoxygluconokinase (DDGLK), EC 2.7.1.178, 2.7.1.45
   2-Dehydro-3-deoxy-D-gluconate + ATP → 2-Dehydro-3-deoxy-D-gluconate 6-phosphate + ADP + H+  (cytosol)
   Genes: k141_29_88

52. L-fucose isomerase (ARABDI), EC 5.3.1.3
   D Arabinose ⇌ D-Ribulose  (cytosol)
   Genes: k141_65_129

53. L-arabinose isomerase (ARAI), EC 5.3.1.4, 5.3.1.5
   L-Arabinose ⇌ L-Ribulose  (cytosol)
   Genes: k141_27_91

54. L-ribulokinase (L-ribulose) (RBK_L1), EC 2.7.1.16
   ATP + L-Ribulose → ADP + H+ + L-Ribulose 5-phosphate  (cytosol)
   Genes: k141_16_76 or k141_27_90

55. L-ribulose-phosphate 4-epimerase (RBP4E), EC 5.1.3.4
   L-Ribulose 5-phosphate ⇌ D-Xylulose 5-phosphate  (cytosol)
   Genes: k141_27_92 or k141_86_65

56. 3,5-cyclic-nucleotide phosphodiesterase (CDGUNPD)
   Cyclic diguanosine monophosphate + H2O → 5-Phosphoguanylyl(3->5)guanosine + H+  (cytosol)
   Genes: k141_29_63 or k141_37_29 or k141_59_44 or k141_75_8 or k141_85_1

57. 2,5-diketo-D-gluconate reductase (DKGLCNR1)
   2,5-diketo-D-gluconate + H+ + NADPH → 2-Dehydro-L-gulonate + NADP+  (cytosol)
   Genes: k141_25_97 or k141_78_86 or k141_78_87

58. 2-Dehydro-L-gulonate reductase to gluconate (NADH) (2DGULRGx)
   2-Dehydro-L-gulonate + H+ + NADH → D-Gluconate + NAD+  (cytosol)
   Genes: k141_33_14

59. 2-Dehydro-L-gulonate reductase to gluconate (NADPH) (2DGULRGy)
   2-Dehydro-L-gulonate + H+ + NADPH → D-Gluconate + NADP+  (cytosol)
   Genes: k141_33_14

60. 2-dehydro-L-gulonate reductase (NADH) (2DGULRx)
   2-Dehydro-L-gulonate + H+ + NADH → L-Idonate + NAD+  (cytosol)
   Genes: k141_33_14 or k141_59_13

61. 2-dehydro-L-gulonate reductase (NADPH) (2DGULRy)
   2-Dehydro-L-gulonate + H+ + NADPH → L-Idonate + NADP+  (cytosol)
   Genes: k141_33_14 or k141_59_13

62. 2,5-diketo-D-gluconate reductase (NADH) (DKGLCNR2x)
   2,5-diketo-D-gluconate + H+ + NADH → 5-Dehydro-D-gluconate + NAD+  (cytosol)
   Genes: k141_33_14 or k141_59_13

63. 2,5-diketo-D-gluconate reductase (NADPH) (DKGLCNR2y), EC 1.1.1.215
   2,5-diketo-D-gluconate + H+ + NADPH → 5-Dehydro-D-gluconate + NADP+  (cytosol)
   Genes: k141_33_14 or k141_59_13

64. Deoxyribokinase (DRBK), EC 2.7.1.15
   ATP + Deoxyribose → 2-Deoxy-D-ribose 5-phosphate + ADP + H+  (cytosol)
   Genes: k141_81_76 or k141_81_77

65. Deoxyribose-phosphate aldolase (DRPA), EC 4.1.2.4
   2-Deoxy-D-ribose 5-phosphate → Acetaldehyde + Glyceraldehyde 3-phosphate  (cytosol)
   Genes: k141_11_41

66. Aldehyde dehydrogenase (acetaldehyde, NAD) (ALDD2x), EC 1.2.1.3, 1.2.1.5
   Acetaldehyde + H2O + NAD+ → Acetate + 2 H+ + NADH  (cytosol)
   Genes: k141_82_33

67. Aldehyde dehydrogenase (acetaldehyde, NADP) (ALDD2y), EC 1.2.1.-, 1.2.1.4, 1.2.1.5
   Acetaldehyde + H2O + NADP+ → Acetate + 2 H+ + NADPH  (cytosol)
   Genes: k141_25_73 or k141_29_51 or k141_59_92 or k141_82_33

68. D(-)-tartrate dehydratase (DTARTD), EC 4.2.1.81
   D-tartrate → H2O + Oxaloacetate  (cytosol)
   Genes: k141_75_78

69. D-xylonate dehydratase (DXYLTD)
   D-Xylonate ⇌ 2-dehydro-3-deoxy-D-arabinonate + H2O  (cytosol)
   Genes: k141_35_3

70. D-fructose 1-phosphate phosphatase (F1PP)
   D-Fructose 1-phosphate + H2O → D-Fructose + Phosphate  (cytosol)
   Genes: k141_17_73 or k141_65_67

71. L-fucose isomerase (FCI), EC 5.3.1.3
   L-Fucose ⇌ L-fuculose  (cytosol)
   Genes: k141_65_129

72. L-fuculokinase (FCLK), EC 2.7.1.51
   ATP + L-fuculose → ADP + L-Fuculose 1-phosphate + H+  (cytosol)

73. Beta-fructofuranosidase (FFSD), EC 3.2.1.26
   H2O + Sucrose 6-phosphate → D-Fructose + D-Glucose 6-phosphate  (cytosol)
   Genes: k141_55_30 or k141_55_35

74. Phosphoglucomutase (PGMT), EC 5.4.2.2, 5.4.2.5, 5.4.2.8
   D-Glucose 1-phosphate ⇌ D-Glucose 6-phosphate  (cytosol)
   Genes: k141_15_8 or k141_25_192 or k141_38_212 or k141_57_8 or k141_86_69

75. Alpha,alpha-trehalose-phosphate synthase (UDP-forming) (TRE6PS), EC 2.4.1.15
   D-Glucose 6-phosphate + UDPglucose → H+ + Alpha,alpha'-Trehalose 6-phosphate + UDP  (cytosol)
   Genes: k141_75_2

76. Trehalose-6-phosphate hydrolase (TRE6PH), EC 3.2.1.122, 3.2.1.93
   H2O + Alpha,alpha'-Trehalose 6-phosphate → D-Glucose 6-phosphate + D-Glucose  (cytosol)
   Genes: k141_26_72

77. Trehalose-phosphatase (TRE6PP), EC 3.1.3.12
   H2O + Alpha,alpha'-Trehalose 6-phosphate → Phosphate + Trehalose  (cytosol)
   Genes: k141_75_2

78. Maltose trehalose isomerase (MTI), EC 5.4.99.16
   Trehalose ⇌ Maltose  (cytosol)
   Genes: k141_26_72

79. Amylomaltase (maltotriose) (AMALT1), EC 2.4.1.25
   Maltose + Maltotriose → D-Glucose + Maltotetraose  (cytosol)
   Genes: k141_15_55

80. Amylomaltase (maltotetraose) (AMALT2), EC 2.4.1.25
   Maltose + Maltotetraose → D-Glucose + Maltopentaose  (cytosol)
   Genes: k141_15_55

81. Amylomaltase (maltopentaose) (AMALT3), EC 2.4.1.25
   Maltose + Maltopentaose → D-Glucose + Maltohexaose  (cytosol)
   Genes: k141_15_55

82. Amylomaltase (maltohexaose) (AMALT4), EC 2.4.1.25
   Maltose + Maltohexaose → D-Glucose + Maltoheptaose  (cytosol)
   Genes: k141_15_55

83. Maltodextrin glucosidase (maltoheptaose) (MLTG5), EC 3.2.1.20
   H2O + Maltoheptaose → D-Glucose + Maltohexaose  (cytosol)
   Genes: k141_34_199

84. Maltodextrin glucosidase (maltohexaose) (MLTG4), EC 3.2.1.20
   H2O + Maltohexaose → D-Glucose + Maltopentaose  (cytosol)
   Genes: k141_34_199

85. Maltodextrin glucosidase (maltopentaose) (MLTG3), EC 3.2.1.20, 3.2.1.74
   H2O + Maltopentaose → D-Glucose + Maltotetraose  (cytosol)
   Genes: k141_34_199

86. Maltodextrin glucosidase (maltotetraose) (MLTG2)
   H2O + Maltotetraose → D-Glucose + Maltotriose  (cytosol)
   Genes: k141_34_199

87. Maltodextrin glucosidase (maltotriose) (MLTG1), EC 3.2.1.20
   H2O + Maltotriose → D-Glucose + Maltose  (cytosol)
   Genes: k141_34_199

88. Maltodextrin phosphorylase (maltopentaose) (MLTP1), EC 2.4.1.1
   Maltopentaose + Phosphate ⇌ D-Glucose 1-phosphate + Maltotetraose  (cytosol)
   Genes: k141_6_9

89. Maltodextrin phosphorylase (maltohexaose) (MLTP2), EC 2.4.1.1
   Maltohexaose + Phosphate ⇌ D-Glucose 1-phosphate + Maltopentaose  (cytosol)
   Genes: k141_6_9

90. Maltodextrin phosphorylase (maltoheptaose) (MLTP3), EC 2.4.1.1
   Maltoheptaose + Phosphate ⇌ D-Glucose 1-phosphate + Maltohexaose  (cytosol)
   Genes: k141_6_9

91. UDPglucose--hexose-1-phosphate uridylyltransferase (UGLT), EC 2.7.7.12
   Alpha-D-Galactose 1-phosphate + UDPglucose ⇌ D-Glucose 1-phosphate + UDPgalactose  (cytosol)

92. UDPglucose 4-epimerase (UDPG4E), EC 5.1.3.2
   UDPglucose ⇌ UDPgalactose  (cytosol)
   Genes: k141_15_36 or k141_37_28 or k141_37_3 or k141_44_15 or k141_63_38 or k141_82_23

93. Glycerol 2-phosphate phosphatase (periplasmic) (G2PPpp), EC 3.1.3.19
   Glycerol 2-phosphate + H2O → Glycerol + Phosphate  (periplasm)
   Genes: k141_31_101

94. Galactarate dehydratase (GALCTD), EC 4.2.1.42
   D-Galactarate → 5-Dehydro-4-deoxy-D-glucarate + H2O  (cytosol)
   Genes: k141_29_90

95. 5-dehydro-4-deoxyglucarate aldolase (GLCRAL), EC 4.1.2.20
   5-Dehydro-4-deoxy-D-glucarate → 2-Hydroxy-3-oxopropanoate + Pyruvate  (cytosol)

96. Hydroxypyruvate isomerase (HPYRI), EC 5.3.1.22
   Hydroxypyruvate ⇌ 2-Hydroxy-3-oxopropanoate  (cytosol)

97. Aldose-1-epimerase (GALM2pp), EC 5.1.3.3
   Beta D-Galactose → D-Galactose  (periplasm)
   Genes: k141_57_49

98. A-galactosidase (melibiose) (GALS3), EC 3.2.1.22
   H2O + Melibiose → D-Galactose + D-Glucose  (cytosol)
   Genes: k141_34_199 or k141_57_2

99. Galactokinase (GALKr), EC 2.7.1.6
   ATP + D-Galactose ⇌ ADP + Alpha-D-Galactose 1-phosphate + H+  (cytosol)
   Genes: k141_27_97

100. Galactitol-1-phosphate dehydrogenase (GLTPD), EC 1.1.1.251
   Galactitol 1-phosphate + NAD+ ⇌ H+ + NADH + D-Tagatose 6-phosphate  (cytosol)

101. Phosphofructokinase (PFK_2), EC 2.7.1.11, 2.7.1.144, 2.7.1.56
   ATP + D-Tagatose 6-phosphate → ADP + H+ + D-Tagatose 1,6-biphosphate  (cytosol)
   Genes: k141_17_68 or k141_35_19

102. Glucuronate isomerase (D-glucuronate) (GUI1), EC 5.3.1.12
   D-Glucuronate ⇌ D-Fructuronate  (cytosol)
   Genes: k141_16_96

103. Mannonate oxidoreductase (MANAO), EC 1.1.1.57
   D-Mannonate + NAD+ ⇌ D-Fructuronate + H+ + NADH  (cytosol)

104. Glucuronate isomerase (D-galacturonate) (GUI2), EC 5.3.1.12
   D-Galacturonate ⇌ D-Tagaturonate  (cytosol)
   Genes: k141_16_96

105. Tagaturonate reductase (TAGURr), EC 1.1.1.58
   D-Altronate + NAD+ ⇌ H+ + NADH + D-Tagaturonate  (cytosol)
   Genes: k141_16_98

106. Hydroxypyruvate reductase (NADH) (HPYRRx), EC 1.1.1.26, 1.1.1.29, 1.1.1.81
   H+ + Hydroxypyruvate + NADH → (R)-Glycerate + NAD+  (cytosol)
   Genes: k141_17_61 or k141_33_14 or k141_59_13 or k141_86_35

107. Hydroxypyruvate reductase (NADPH) (HPYRRy), EC 1.1.1.79, 1.1.1.81
   H+ + Hydroxypyruvate + NADPH → (R)-Glycerate + NADP+  (cytosol)
   Genes: k141_17_61 or k141_33_14 or k141_59_13

108. B-galactosidase (LACZ), EC 3.2.1.108, 3.2.1.23
   H2O + Lactose → D-Galactose + D-Glucose  (cytosol)
   Genes: k141_17_99 or k141_26_59 or k141_31_37

109. B-galactosidase (LACZpp), EC 3.2.1.108, 3.2.1.23
   H2O + Lactose → D-Galactose + D-Glucose  (periplasm)
   Genes: k141_31_37

110. Malate decarboxylating oxidoreductase (decarboxylating) (MALDDH), EC 1.1.1.83
   D-Malate + NAD+ → CO2 + NADH + Pyruvate  (cytosol)
   Genes: k141_50_6

111. D-mannonate hydrolyase (MNNH), EC 4.2.1.8
   D-Mannonate → 2-Dehydro-3-deoxy-D-gluconate + H2O  (cytosol)
   Genes: k141_25_72

112. 2-Oxobutanoate formate lyase (OBTFL), EC 2.3.1.54
   2-Oxobutanoate + CoA → Formate + Propanoyl-CoA  (cytosol)
   Genes: k141_65_82 or (k141_65_81 and k141_65_82)

113. Phosphoglycolate phosphatase (PGLYCP), EC 3.1.3.18
   2-Phosphoglycolate + H2O → Glycolate + Phosphate  (cytosol)
   Genes: k141_38_100 or k141_38_212 or k141_71_57

114. Glycolate oxidase (GLYCTO2)
   Glycolate + Ubiquinone-8 → Glyoxylate + Ubiquinol-8  (cytosol)

115. Phosphomannomutase (PMANM), EC 5.4.2.8
   D-Mannose 1-phosphate ⇌ D-Mannose 6-phosphate  (cytosol)
   Genes: k141_25_192 or k141_86_69

116. Mannose 6-phosphate phosphatase (MN6PP)
   H2O + D-Mannose 6-phosphate → D-Mannose + Phosphate  (cytosol)
   Genes: k141_17_73 or k141_65_67

117. Hexokinase (D-mannose:ATP) (HEX4), EC 2.7.1.1, 2.7.1.7
   ATP + D-Mannose → ADP + H+ + D-Mannose 6-phosphate  (cytosol)
   Genes: k141_35_203

118. Propane-1,2-diol:NADP+ 1-oxidoreductase (PPDOy), EC 1.1.1
   H+ + D-Lactaldehyde + NADPH → (R)-Propane-1,2-diol + NADP+  (cytosol)
   Genes: k141_25_97 or k141_78_87

119. Phosphopentomutase (PPM), EC 5.4.2.2, 5.4.2.7
   Alpha-D-Ribose 1-phosphate ⇌ Alpha-D-Ribose 5-phosphate  (cytosol)
   Genes: k141_25_192 or k141_86_69

120. Ribose 5-phosphate phosphatase (R5PP)
   H2O + Alpha-D-Ribose 5-phosphate → Phosphate + D-Ribose  (cytosol)
   Genes: k141_17_73 or k141_65_67

121. Ribokinase (RBK), EC 2.7.1.15
   ATP + D-Ribose → ADP + H+ + Alpha-D-Ribose 5-phosphate  (cytosol)
   Genes: k141_81_76 or k141_81_77

122. Ribose 5-phosphate phosphatase (R5PPpp)
   H2O + Alpha-D-Ribose 5-phosphate → Phosphate + D-Ribose  (periplasm)
   Genes: k141_31_101

123. L-rhamnose isomerase (RMI), EC 5.3.1.14
   L-Rhamnose ⇌ L-Rhamnulose  (cytosol)

124. Rhamnulokinase (RMK), EC 2.7.1.5
   ATP + L-Rhamnulose → ADP + H+ + L-Rhamnulose 1-phosphate  (cytosol)
   Genes: k141_65_127

125. Sucrose hydrolyzing enzyme (SUCR), EC 2.4.1.10, 2.4.1.4, 2.4.1.9, 3.2.1.10, 3.2.1.20, 3.2.1.26, 3.2.1.48
   H2O + Sucrose → D-Fructose + D-Glucose  (cytosol)
   Genes: k141_55_30

126. UDPglucose pyrophosphohydrolase (UDPGPpp), EC 3.6.1.45, 3.6.1.8, 3.6.1.9
   H2O + UDPglucose → D-Glucose 1-phosphate + 2 H+ + UMP  (periplasm)
   Genes: k141_66_75

127. Acyl-CoA dehydrogenase (pentanoyl-CoA) (VCOAD)
   FAD + Pentanoyl-CoA ⇌ FADH2 + Pent-2-enoyl-CoA  (cytosol)
   Genes: k141_55_53

128. Xylose isomerase (XYLI1), EC 5.3.1.5
   D-Xylose ⇌ D-Xylulose  (cytosol)
   Genes: k141_16_77

129. Xylulokinase (XYLK), EC 2.7.1.17
   ATP + D-Xylulose → ADP + H+ + D-Xylulose 5-phosphate  (cytosol)
   Genes: k141_16_76 or k141_27_90

Genes: k141_38_13, k141_65_76, k141_29_51, k141_33_14, k141_59_13, k141_11_70, k141_31_130, k141_31_47, k141_25_119, k141_71_74, k141_31_140, k141_25_103, k141_32_16, k141_82_33, k141_25_73, k141_59_92, k141_31_101, k141_42_16, k141_29_90, k141_15_55, k141_34_165, k141_66_71, k141_65_129, k141_27_91, k141_29_63, k141_37_29, k141_59_44, k141_75_8, k141_85_1, k141_29_88, k141_63_18, k141_25_97, k141_78_86, k141_78_87, k141_81_76, k141_81_77, k141_11_41, k141_75_78, k141_35_3, k141_17_73, k141_65_67, k141_27_92, k141_55_30, k141_55_35, k141_20_4, k141_38_233, k141_27_97, k141_57_49, k141_34_199, k141_57_2, k141_65_127, k141_16_96, k141_35_203, k141_55_28, k141_17_61, k141_86_35, k141_17_99, k141_26_59, k141_31_37, k141_50_6, k141_26_64, k141_27_100, k141_48_97, k141_35_12, k141_35_10, k141_6_9, k141_25_90, k141_72_3, k141_20_22, k141_20_21, k141_25_72, k141_26_72, k141_65_82, k141_65_81, k141_78_22, k141_48_108, k141_17_68, k141_35_19, k141_38_100, k141_38_212, k141_71_57, k141_15_8, k141_25_192, k141_57_8, k141_86_69, k141_31_96, k141_31_95, k141_35_159, k141_16_76, k141_27_90, k141_86_65, k141_16_98, k141_72_9, k141_75_2, k141_15_36, k141_37_28, k141_37_3, k141_44_15, k141_63_38, k141_82_23, k141_66_75, k141_55_53, k141_16_77